One subsystem of iIS312_Amastigote (SBRG/bigg_models_data), a genome-scale metabolic model of an organism or community that the file does not name: 9 reactions and 9 genes.

reaction | equation | compartment | EC | gene rule | PMID
malicenzyme(NADP),mitochondrial | mal DASH L m + NAD+ => CO2 + NADH + Pyruvate | mitochondria | 1.1.1.38, 1.1.1.39 | TCDM_00812 | -
L-alaninetransaminase,mitochondrial | glu DASH L m + Pyruvate => 2-Oxoglutarate + ala DASH L m | mitochondria | - | TCDM_05026 | -
pyruvatedehydrogenase(lipoamide) | Pyruvate + Thiamine diphosphate => 2-(alpha-Hydroxyethyl)thiamine diphosphate + CO2 | mitochondria | - | TCDM_05264 | - Closed in the default model.
pyruvatedehydrogenase(lipoamide) | 2-(alpha-Hydroxyethyl)thiamine diphosphate + Lipoamide C8H15NOS2 <=> S-Acetyldihydrolipoamide + Thiamine diphosphate | mitochondria | - | TCDM_03948 | -
pyruvatedehydrogenase(dihydrolipoamideS-acetyltransferase) | S-Acetyldihydrolipoamide + CoA + H+ => Acetyl-CoA + Dihydrolipoamide C8H17NOS2 | mitochondria | - | TCDM_04684 or TCDM_04768 | -
acetatesuccinatecoatransferase | Acetyl-CoA + Succinate => Acetate + Succinyl-CoA | mitochondria | - | TCDM_01578 | - Closed in the default model.
pyruvatedehydrogenase(dihydrolipoamidedehydrogenase) | Dihydrolipoamide C8H17NOS2 + NAD+ => H+ + Lipoamide C8H15NOS2 + NADH | mitochondria | - | TCDM_10742 | - Closed in the default model.
malicenzyme(NADP) | mal DASH L c + NAD+ => CO2 + NADH + Pyruvate | cytosol | - | TCDM_00813 | -
L-alaninetransaminase | glu DASH L c + Pyruvate => 2-Oxoglutarate + ala DASH L c | cytosol | - | TCDM_05026 | -

Genes: TCDM_05026, TCDM_01578, TCDM_03948, TCDM_05264, TCDM_10742, TCDM_04684, TCDM_04768, TCDM_00812, TCDM_00813

Subsystem: Pyruvate Metabolism